588.252 (emmamglass/ProbioticsAndWomensHealth): Carbon fixation in photosynthetic organisms
Organism: Providencia stuartii
3 reactions and 5 genes.
The model file names no subsystems; reactions are grouped by the subsystem or pathway that their identifiers have in BiGG, VMH, KEGG or MetaCyc, so a group may be only a fragment of its pathway.
Identifiers like pvc:G3341_03730 are KEGG genes, often of other species, which seem to stand in for this genome's matching genes.

1. Transketolase, Putative (rxn31366_c), EC 2.2.1.1
   D-fructose-6-phosphate + Glyceraldehyde3-phosphate ⇌ D-Xylulose5-phosphate + D-Erythrose4-phosphate  (cytosol)
   Genes: pvc:G3341_03730

2. Sedoheptulose 1,7-Bisphosphate D-Glyceraldehyde-3-Phosphate-Lyase (rxn31868_c), EC 4.1.2.-, 4.1.2.13
   Glycerone-phosphate + D-Erythrose4-phosphate ⇌ Sedoheptulose 1,7-bisphosphate  (cytosol)
   Genes: pvc:G3341_03745 or pvc:G3341_09255 or pvc:G3341_00515

3. 5-phosphoribulose kinase (rxn38263_c), EC 2.7.1.19
   ATP + D-Ribulose5-phosphate ⇌ D-Ribulose 1,5-bisphosphate + ADP + H+  (cytosol)
   Genes: pvc:G3341_01565